One subsystem of AGORA2 Escherichia coli 2860050, a genome-scale metabolic model of Escherichia coli 2860050, version 2.01: 12 reactions and 17 genes.

1. Alanine Racemase, EC 5.1.1.1
   L-alanine <-> D-alanine  (cytosol)
   Genes: 1116021.3.1344.peg or 1116021.3.4476.peg

2. D-alanine--D-alanine ligase (EC 6.3.2.4)
   2 D-alanine + ATP -> ADP + D-Alanyl-D-alanine + H+ + phosphate  (cytosol)

3. D-Amino acid dehydrogenase, EC 1.4.99.1
   D-alanine + FAD + H2O -> FADH2 + Ammonium + Pyruvate  (cytosol)
   Genes: WP_001566340.1 or EC2860050_RS06755

4. N-Acetyl-L-Aspartate Amidohydrolase, EC 3.5.1.15
   N-acetyl-L-aspartate(2-) + H2O -> Acetate + L-aspartate  (cytosol)
   Genes: EC2860050_RS10225

5. Argininosuccinate Synthase, EC 6.3.4.5
   L-aspartate + ATP + L-citrulline -> AMP + N(omega)-(L-Arginino)succinate + H+ + Diphosphate  (cytosol)
   Genes: 1116021.3.3596_23.peg

6. Argininosuccinate Lyase, EC 4.3.2.1
   N(omega)-(L-Arginino)succinate <-> L-arginine + Fumarate  (cytosol)
   Genes: 1116021.3.1302_25.peg or 1116021.3.4386_26.peg

7. Asparagine Synthase (Glutamine-Hydrolysing), EC 6.3.5.4
   L-aspartate + ATP + L-glutamine + H2O -> AMP + L-asparagine + L-glutamate + H+ + Diphosphate  (cytosol)
   Genes: 1116021.3.618_11.peg

8. L Aspartate ammonia ligase ADP forming
   L-aspartate + ATP + Ammonium <-> ADP + L-asparagine + H+ + phosphate  (cytosol)
   Genes: EC2860050_RS17220

9. L-Asparagine Amidohydrolase / Cyanoamino Acid Metabolism / Nitrogen Metabolism Ec:3.5.1.1 Ec:3.5.1.38
   L-asparagine + H2O -> L-aspartate + Ammonium  (cytosol)
   Genes: 1116021.3.2020_16.peg or 1116021.3.3285_15.peg

10. asparagine synthetase, EC 6.3.1.1
   L-aspartate + ATP + Ammonium -> AMP + L-asparagine + H+ + Diphosphate  (cytosol)
   Genes: 1116021.3.4168.peg

11. L-aspartase, EC 4.3.1.1
   L-aspartate -> Fumarate + Ammonium  (cytosol)
   Genes: WP_001478572.1 or EC2860050_RS23155

12. Aspartate Transaminase, EC 2.6.1.1
   2-Oxoglutarate + L-aspartate <-> L-glutamate + Oxaloacetate  (cytosol)
   Genes: 1116021.3.4651.peg or 1116021.3.967.peg

Genes: 1116021.3.1344.peg, 1116021.3.4476.peg, 1116021.3.1302_25.peg, 1116021.3.4386_26.peg, 1116021.3.3596_23.peg, 1116021.3.618_11.peg, 1116021.3.4168.peg, EC2860050_RS17220, WP_001478572.1, EC2860050_RS23155, 1116021.3.4651.peg, 1116021.3.967.peg, WP_001566340.1, EC2860050_RS06755, EC2860050_RS10225, 1116021.3.2020_16.peg, 1116021.3.3285_15.peg

Subsystem: Alanine and aspartate metabolism